2702.103 (emmamglass/bacterialvaginosis_interactions): Cysteine and methionine metabolism
Organism: Gardnerella vaginalis
15 reactions and 16 genes.
The model file names no subsystems; reactions are grouped by the subsystem or pathway that their identifiers have in BiGG, VMH, KEGG or MetaCyc, so a group may be only a fragment of its pathway.
The model names genes by KEGG entries, such as gvh:HMPREF9231_0845. These are probably homologs, not this organism's own genes.

1. 3-Mercaptolactate:NAD+ oxidoreductase, EC 1.1.1.27
   3-Mercaptolactate + NAD ⇌ Mercaptopyruvate + NADH + H+  (cytosol)
   Genes: gvh:HMPREF9231_0845 or gvg:HMPREF0421_20527

2. CGT, EC 2.6.1.1, 2.6.1.3
   L-Glutamate + Mercaptopyruvate ⇌ 2-Oxoglutarate + L-Cysteine  (cytosol)
   Genes: gvg:HMPREF0421_20325

3. L-Cysteate:2-oxoglutarate aminotransferase, EC 2.6.1.1
   L-Cysteate + 2-Oxoglutarate ⇌ 3-Sulfopyruvate + L-Glutamate  (cytosol)
   Genes: gvg:HMPREF0421_20325

4. 3-Sulfino-L-Alanine:2-Oxoglutarate Aminotransferase, EC 2.6.1.1
   3-Sulfinoalanine + 2-Oxoglutarate ⇌ 3-Sulfinopyruvate + L-Glutamate  (cytosol)
   Genes: gvg:HMPREF0421_20325

5. L-Serine hydro-lyase (deaminating), EC 4.3.1.17
   L-Serine ⇌ Dehydroalanine + H2O  (cytosol)
   Genes: gvg:HMPREF0421_20456

6. 5'-methylthioadenosine nucleosidase, EC 3.2.2.16, 3.2.2.9
   H2O + 5-Methylthioadenosine ⇌ 5-Methylthio-D-ribose + Adenine  (cytosol)
   Genes: gvh:HMPREF9231_1176 or gvg:HMPREF0421_20349

7. S-Adenosyl-L-homocysteine homocysteinylribohydrolase, EC 3.2.2.9
   H2O + S-Adenosyl-homocysteine ⇌ S-Ribosylhomocysteine + Adenine  (cytosol)
   Genes: gvh:HMPREF9231_1176 or gvg:HMPREF0421_20349

8. S-(5-deoxy-D-ribos-5-yl)-L-homocysteine homocysteine-lyase[(4S)-4,5-dihydroxypentan-2,3-dione-forming], EC 4.4.1.21
   S-Ribosylhomocysteine → N-(3-Oxododecanoyl)homoserine lactone + Homocysteine  (cytosol)
   Genes: gvg:HMPREF0421_20913

9. ADENOSYLHOMOCYSTEINASE-RXN, EC 3.3.1.1
   H2O + S-Adenosyl-homocysteine ⇌ Adenosine + Homocysteine  (cytosol)
   Genes: gvg:HMPREF0421_20382

10. 5-Methyltetrahydrofolate:L-homocysteine S-methyltransferase, EC 2.1.1.13
   Homocysteine + 5-Methyltetrahydrofolate ⇌ L-Methionine + Tetrahydrofolate  (cytosol)
   Genes: daa:AKL17_2636

11. Methionine Adenosyltransferase, EC 2.5.1.6
   H2O + ATP + L-Methionine → Phosphate + PPi + S-Adenosyl-L-methionine + H+  (cytosol)
   Genes: gvh:HMPREF9231_0802

12. DNA (cytosine-5-)-methyltransferase, EC 2.1.1.37
   DNA cytosine + S-Adenosyl-L-methionine ⇌ DNA 5-methylcytosine + S-Adenosyl-homocysteine + H+  (cytosol)
   Genes: ank:AnaeK_3948

13. 5-Methyltetrahydropteroyltriglutamate---Homocysteine S-Methyltransferase, EC 2.1.1.14
   Homocysteine + 5-Methyltetrahydropteroyltri-L-glutamate → L-Methionine + Tetrahydropteroyltri-L-glutamate  (cytosol)
   Genes: gvh:HMPREF9231_0819

14. Serine Acetyltransferase, EC 2.3.1.30
   Acetyl-CoA + L-Serine ⇌ CoA + O-Acetyl-L-serine  (cytosol)
   Genes: mpl:Mpal_1220 or gvg:HMPREF0421_21032

15. Cysteine Synthase, EC 2.5.1.47, 2.5.1.65
   H2S + O-Acetyl-L-serine → Acetate + L-Cysteine  (cytosol)
   Genes: gvg:HMPREF0421_21031 or pfla:Pflav_073950